Butanoate metabolism in Bacillus atrophaeus str Dugway
Subsystem of AGORA2 Bacillus atrophaeus str Dugway, a genome-scale metabolic model of Bacillus atrophaeus str Dugway, version 2.01. It holds 15 reactions and 25 genes.

1. 2-hydroxyglutarate dehydrogenase (2HYDOGDH), EC 1.1.99.2
   2-Oxoglutarate + H+ + NADH <-> 2-hydroxyglutarate + NAD+  (cytosol)
   Genes: WP_004429705.1

2. Acetyl-CoA:acetoacetyl-CoA transferase, reversible (ACACCTr), EC 2.8.3.8
   Acetoacetyl-CoA + Acetate <-> Acetoacetate + Acetyl-CoA  (cytosol)
   Genes: unknown gene and BATR_RS17080

3. (R)-3-Hydroxybutanoate:NAD+ oxidoreductase (BDH), EC 1.1.1.30
   (R)-3-hydroxybutyrate + NAD+ <-> Acetoacetate + H+ + NADH  (cytosol)
   Genes: BATR_RS02985 or WP_003326291.1

4. acetoin dehydrogenase complex (ACTNDH), EC 2.3.1.190
   (R)-Acetoin + CoA + NAD+ <-> Acetaldehyde + Acetyl-CoA + H+ + NADH  (cytosol)
   Genes: BATR_RS11050 and BATR_RS11065 and BATR_RS11060 and BATR_RS11055

5. Acetyl-CoA:butyrate-CoA transferase, reversible (BUTCTr), EC 2.8.3.8
   Acetate + Butanoyl-CoA <-> Acetyl-CoA + Butyrate  (cytosol)
   Genes: BATR_RS17080 and unknown gene

6. Butyrate kinase, reversible (BUTKr), EC 2.7.2.7
   ATP + Butyrate <-> ADP + Butanoyl phosphate  (cytosol)
   Genes: WP_003325502.1 or BATR_RS06105

7. acetolactate decarboxylase (ACLDC), EC 4.1.1.5
   (S)-2-Acetolactate + H+ -> (R)-Acetoin + CO2  (cytosol)
   Genes: BATR_RS12120 or budA [WP_003326654.1]

8. R R butanediol dehydrogenase (BTDD_RR), EC 1.1.1.4
   R R 2 3 Butanediol + NAD+ <-> (R)-Acetoin + H+ + NADH  (cytosol)
   Genes: BATR_RS04810

9. Hydroxymethylglutaryl-CoA lyase (HMGL), EC 4.1.3.4
   Hydroxymethylglutaryl-CoA -> Acetoacetate + Acetyl-CoA  (cytosol)
   Genes: WP_003328768.1 or BATR_RS14495

10. malate decarboxylating oxidoreductase (decarboxylating) (MALDDH), EC 1.1.1.83
   D-Malate + NAD+ -> CO2 + NADH + Pyruvate  (cytosol)
   Genes: BATR_RS02120 and BATR_RS02120

11. acetoacetyl-CoA reductase reversible (PHPB2i)
   Acetoacetyl-CoA + H+ + NADPH -> (S)-3-hydroxybutanoyl-CoA(4-) + NADP+  (cytosol)
   Genes: (WP_003325491.1 or BATR_RS06150) or (BATR_RS06150 or WP_003325491.1)

12. (S,S)-Butane-2,3-diol:NAD+ oxidoreductase (SBTDOX), EC 1.1.1.76
   (S,S)-2,3-Butanediol + NAD+ <-> (S)-Acetoin + H+ + NADH  (cytosol)
   Genes: BATR_RS04810

13. succinate-semialdehyde dehydrogenase (NAD), reversible (SSALxr), EC 1.2.1.16, 1.2.1.24
   H2O + NAD+ + Succinic semialdehyde <-> 2 H+ + NADH + Succinate  (cytosol)
   Genes: WP_003326206.1 or WP_003327704.1

14. acyl-CoA dehydrogenase (butanoyl-CoA) (ACOAD1), EC 1.3.8.1
   crotonoyl-CoA(4-) + H+ + NADH <-> Butanoyl-CoA + NAD+  (cytosol)
   Genes: BATR_RS06145 or BATR_RS01175 or BATR_RS16445 or BATR_RS03810

15. acyl-CoA dehydrogenase (butanoyl-CoA) (ACOAD1fi)
   Butanoyl-CoA + FAD -> crotonoyl-CoA(4-) + FADH2  (cytosol)
   Genes: BATR_RS14475